Cardiolipin Biosynthesis CL(22:6(4Z,7Z,10Z,13Z,16Z,19Z)/22:5(7Z,10Z,13Z,16Z,19Z)/16:1(9Z)/22:5(7Z,10Z,13Z,16Z,19Z)) (SMP0342411)

Organism: Mus musculus
Category: Metabolite Pathway / Metabolic

Summary
Cardiolipin (CL) is an important component of the inner mitochondrial membrane where it constitutes about 20% of the total lipid composition. It is essential for the optimal function of numerous enzymes that are involved in mitochondrial energy metabolism (Wikipedia). Cardiolipin biosynthesis occurs mainly in the mitochondria, but there also exists an alternative synthesis route for CDP-diacylglycerol that takes place in the endoplasmic reticulum. This second route may supplement this pathway. All membrane-localized enzymes are coloured dark green in the image. First, dihydroxyacetone phosphate (or glycerone phosphate) from glycolysis is used by the cytosolic enzyme glycerol-3-phosphate dehydrogenase [NAD(+)] to synthesize sn-glycerol 3-phosphate. Second, the mitochondrial outer membrane enzyme glycerol-3-phosphate acyltransferase esterifies an acyl-group to the sn-1 position of sn-glycerol 3-phosphate to form 1-acyl-sn-glycerol 3-phosphate (lysophosphatidic acid or LPA). Third, the enzyme 1-acyl-sn-glycerol-3-phosphate acyltransferase converts LPA into phosphatidic acid (PA or 1,2-diacyl-sn-glycerol 3-phosphate) by esterifying an acyl-group to the sn-2 position of the glycerol backbone. PA is then transferred to the inner mitochondrial membrane to continue cardiolipin synthesis. Fourth, magnesium-dependent phosphatidate cytidylyltransferase catalyzes the conversion of PA into CDP-diacylglycerol. Fifth, CDP-diacylglycerol--glycerol-3-phosphate 3-phosphatidyltransferase synthesizes phosphatidylglycerophosphate (PGP). Sixth, phosphatidylglycerophosphatase and protein-tyrosine phosphatase dephosphorylates PGP to form phosphatidylglycerol (PG). Last, cardiolipin synthase catalyzes the synthesis of cardiolipin by transferring a phosphatidyl group from a second CDP-diacylglycerol to PG. It requires a divalent metal cation cofactor.

Reactions among these elements
1. Dihydroxyacetone phosphate + NADH => Glycerol 3-phosphate + NAD; enzyme: Glycerol-3-phosphate dehydrogenase [NAD(+)], cytoplasmic (Gpd1)
2. Docosahexaenoyl-CoA + Glycerol 3-phosphate => Coenzyme A + LysoPA(22:6(4Z,7Z,10Z,13Z,16Z,19Z)/0:0); enzyme: Glycerol-3-phosphate acyltransferase (Gpam)
3. LysoPA(22:6(4Z,7Z,10Z,13Z,16Z,19Z)/0:0) + Clupanodonoyl-CoA => PA(22:6(4Z,7Z,10Z,13Z,16Z,19Z)/22:5(7Z,10Z,13Z,16Z,19Z)) + Coenzyme A; enzyme: 1-Acyl-sn-glycerol-3-phosphate acyltransferase epsilon (Agpat5)
4. Cytidine triphosphate + PA(22:6(4Z,7Z,10Z,13Z,16Z,19Z)/22:5(7Z,10Z,13Z,16Z,19Z)) => Pyrophosphate + CDP-DG(22:6(4Z,7Z,10Z,13Z,16Z,19Z)/22:5(7Z,10Z,13Z,16Z,19Z)); enzyme: Phosphatidate cytidylyltransferase 2 (Cds2)
5. CDP-DG(22:6(4Z,7Z,10Z,13Z,16Z,19Z)/22:5(7Z,10Z,13Z,16Z,19Z)) + Glycerol 3-phosphate => PGP(22:6(4Z,7Z,10Z,13Z,16Z,19Z)/22:5(7Z,10Z,13Z,16Z,19Z)) + Cytidine monophosphate; enzyme: CDP-diacylglycerol--glycerol-3-phosphate 3-phosphatidyltransferase, mitochondrial (Pgs1)

Proteins
Glycerol-3-phosphate dehydrogenase [NAD(+)], cytoplasmic (Gpd1, P13707); Glycerol-3-phosphate dehydrogenase [NAD(+)], cytoplasmic (Gpd1, Q5DTS5); 1-Acyl-sn-glycerol-3-phosphate acyltransferase epsilon (Agpat5, Q9D1E8); 1-acyl-sn-glycerol-3-phosphate acyltransferase epsilon (Agpat5, Q8CGN6); Phosphatidate cytidylyltransferase 2 (Cds2, Q99L43); Phosphatidate cytidylyltransferase 2 (Cds2, Q6NSU1); CDP-diacylglycerol--glycerol-3-phosphate 3-phosphatidyltransferase, mitochondrial (Pgs1, Q8BHF7); CDP-diacylglycerol--glycerol-3-phosphate 3-phosphatidyltransferase, mitochondrial (Pgs1, Q8R4R7); Phosphatidylglycerophosphatase and protein-tyrosine phosphatase 1 (Ptpmt1, Q66GT5); Phosphatidylglycerophosphatase and protein-tyrosine phosphatase 1 (Ptpmt1, Q9D622); Glycerol-3-phosphate acyltransferase; Cardiolipin synthase

Genes in the diagram
Gpam, Crls1

Metabolites
CDP-DG(16:1(9Z)/22:5(7Z,10Z,13Z,16Z,19Z)); CDP-DG(22:6(4Z,7Z,10Z,13Z,16Z,19Z)/22:5(7Z,10Z,13Z,16Z,19Z)); Clupanodonoyl-CoA; Coenzyme A; Cytidine monophosphate; Cytidine triphosphate; Dihydroxyacetone phosphate; Docosahexaenoyl-CoA; Glycerol 3-phosphate; Hydrogen Ion; LysoPA(22:6(4Z,7Z,10Z,13Z,16Z,19Z)/0:0); NAD; NADH; PA(22:6(4Z,7Z,10Z,13Z,16Z,19Z)/22:5(7Z,10Z,13Z,16Z,19Z)); PG(16:0/16:0); PGP(22:6(4Z,7Z,10Z,13Z,16Z,19Z)/22:5(7Z,10Z,13Z,16Z,19Z)); Phosphate; Pyrophosphate; Water

References
PMID 3027100, PMID 3755721, PMID 3015943, PMID 1721057, PMID 16682971, PMID 16141072